De Novo Triacylglycerol Biosynthesis TG(22:0/21:0/i-21:0) (PW143847)

Organism: Mus musculus
Category: Metabolic
Propagated by homology from PW037181

Summary
A triglyceride (TG, triacylglycerol, TAG, or triacylglyceride) is an ester derived from glycerol and three fatty acids. Triglycerides are the main constituents of body fat in humans and other animals, as well as vegetable fat. They are also present in the blood to enable the bidirectional transference of adipose fat and blood glucose from the liver, and are a major component of human skin oils. (Wikipedia) De novo biosynthesis of triglycerides is also known as the phosphatidic acid pathway, and it is mainly associated with the liver and adipose tissue. All membrane-localized enzymes are coloured dark green in the image. First, dihydroxyacetone phosphate (or glycerone phosphate) from glycolysis is used by the cytosolic enzyme glycerol-3-phosphate dehydrogenase [NAD(+)] to synthesize sn-glycerol 3-phosphate. Second, the mitochondrial outer membrane enzyme glycerol-3-phosphate acyltransferase esterifies an acyl-group to the sn-1 position of sn-glycerol 3-phosphate to form 1-acyl-sn-glycerol 3-phosphate (lysophosphatidic acid or LPA). The next three steps are localized to the endoplasmic reticulum membrane. The enzyme 1-acyl-sn-glycerol-3-phosphate acyltransferase converts LPA into phosphatidic acid (1,2-diacyl-sn-glycerol 3-phosphate) by esterifying an acyl-group to the sn-2 position of the glycerol backbone. Next, magnesium-dependent phosphatidate phosphatase catalyzes the conversion of phosphatidic acid into diacylglycerol. Last, the enzyme diacylglycerol O-acyltransferase synthesizes triacylglycerol from diacylglycerol and a fatty acyl-CoA.

Proteins
Glycerol-3-phosphate dehydrogenase [NAD(+)], cytoplasmic (Gpd1, P13707); Glycerol-3-phosphate dehydrogenase [NAD(+)], cytoplasmic (Gpd1, Q5DTS5); Glycerol-3-phosphate acyltransferase; 1-acyl-sn-glycerol-3-phosphate acyltransferase

Genes in the diagram
Gpam, Agpat1, Lpin1, Dgat1

Metabolites
Coenzyme A; DG(22:0/21:0/0:0); Dihydroxyacetone phosphate; Docosanoyl-CoA; Glycerol 3-phosphate; Heneicosanoyl-CoA; Hydrogen Ion; Isoheneicosanoyl-CoA; LysoPA(22:0/0:0); NAD; NADH; PA(22:0/21:0); Phosphate; TG(22:0/21:0/i-21:0); Water

Reactions among these elements
1. Dihydroxyacetone phosphate + NADH => Glycerol 3-phosphate + NAD; catalyst: Glycerol-3-phosphate dehydrogenase [NAD(+)], cytoplasmic (Gpd1)
2. Docosanoyl-CoA + Glycerol 3-phosphate => Coenzyme A + LysoPA(22:0/0:0); catalyst: Glycerol-3-phosphate acyltransferase (Gpam)
3. LysoPA(22:0/0:0) + Heneicosanoyl-CoA => Coenzyme A + PA(22:0/21:0); catalyst: 1-Acyl-sn-glycerol-3-phosphate acyltransferase
4. PA(22:0/21:0) + Water => DG(22:0/21:0/0:0) + Phosphate; catalyst: Phosphatidate phosphatase
5. DG(22:0/21:0/0:0) + Isoheneicosanoyl-CoA => TG(22:0/21:0/i-21:0) + Coenzyme A; catalyst: Diacylglycerol O-acyltransferase